Pathway: Sulfur cycle - Acididesulfobacillus acetoxydans
KEGG pathway aacx01320
Organism: Acididesulfobacillus acetoxydans (Prokaryotes > Bacteria > Clostridia > Acididesulfobacillus)
Derived from the reference map by orthology, which does not show that the pathway is active here.
Class: Pathway map

## Dissimilatory sulfate reduction, sulfate => H2S (module M00596, complete in this genome)
1. Sulfate => Adenylyl sulfate. ATP + Sulfate <=> Diphosphate + Adenylyl sulfate (R00529, EC 2.7.7.4). Catalysed by sulfate adenylyltransferase: DEACI_0463.
2. Adenylyl sulfate => Sulfite. AMP + Sulfite + FAD <=> Adenylyl sulfate + FADH2 (R08553, EC 1.8.99.2). Catalysed by adenylylsulfate reductase, subunit A: DEACI_0465, DEACI_4178; adenylylsulfate reductase, subunit B: DEACI_0464, DEACI_4177.
3. Sulfite => Protein-trisulfide. Protein-trisulfide + NAD+ + 3 H2O <=> Protein dithiol + Sulfite + NADH + H+ (R00861, EC 1.8.1.22). Catalysed by dissimilatory sulfite reductase alpha subunit: DEACI_0668; dissimilatory sulfite reductase beta subunit: DEACI_0669.
4. Protein-trisulfide => Hydrogen sulfide. Hydrogen sulfide + Protein dithiol + 2 p-Benzoquinone <=> Protein-trisulfide + 2 Hydroquinone (R13227, EC 1.8.5.10). Catalysed by [DsrC]-trisulfide reductase subunit M: DEACI_0672; [DsrC]-trisulfide reductase subunit K: DEACI_0673; [DsrC]-trisulfide reductase subunit J: DEACI_0674; [DsrC]-trisulfide reductase subunit O: DEACI_0675; [DsrC]-trisulfide reductase subunit P: DEACI_0676.

## Further reactions
  3'-Phosphoadenylyl sulfate => Sulfite. Thioredoxin + 3'-Phosphoadenylyl sulfate <=> Thioredoxin disulfide + Sulfite + Adenosine 3',5'-bisphosphate (R02021, EC 1.8.4.8). Catalysed by phosphoadenosine phosphosulfate reductase: DEACI_3938.
  Hydrogen sulfide => L-Cysteine. O-Acetyl-L-serine + Hydrogen sulfide <=> L-Cysteine + Acetate (R00897, EC 2.5.1.47). Catalysed by cysteine synthase: DEACI_2343.
  Links Tetrathionate and Thiosulfate. Tetrathionate + 2 e- <=> 2 Thiosulfate (R10150). Catalysed by tetrathionate reductase subunit B: DEACI_2134.

## Other genes on the map
  DEACI_1297: DoxX family [K16937; EC 1.8.5.2]

## Modules complete in this genome
  Cysteine biosynthesis, serine => cysteine (M00021)
  Dissimilatory sulfate reduction, sulfate => H2S (M00596)
